# Base excision repair - Streptococcus pneumoniae INV104 (serotype 1)
KEGG pathway sni03410
Organism: Streptococcus pneumoniae INV104 (serotype 1) (Prokaryotes > Bacteria > Bacilli > Streptococcus)
Projected from a reference pathway through KEGG orthologs, so not all of it need apply to this organism.
Class: Genetic Information Processing > Replication and repair

Genes
- nth (INV104_11010): putative endonuclease III [K10773; EC 3.2.2.-, 4.2.99.18]
- ung (INV104_10090): uracil-DNA glycosylase [K03648; EC 3.2.2.27]
- mutY (INV104_10550): putative A/G-specific adenine glycosylase [K03575; EC 3.2.2.31]
- fpg (INV104_08310): formamidopyrimidine-DNA glycosylase [K10563; EC 3.2.2.23, 4.2.99.18]
- tag (INV104_01480): DNA-3-methyladenine glycosylase I [K01246; EC 3.2.2.20]
- exoA (INV104_15830): exodeoxyribonuclease [K01142; EC 3.1.11.2]
- polA (INV104_00260): DNA polymerase I [K02335; EC 2.7.7.7]
- INV104_05100: putative phosphoesterase [K07462; EC 3.1.-.-]
- lig (INV104_09670): DNA ligase [K01972; EC 6.5.1.2]
